Reactions with no subsystem in an organism or community that the file does not name (part 163 of 226)
Subsystem of Universal-model-MNXref-all (YunliEricHsieh/IMIC), a genome-scale metabolic model of an organism or community that the file does not name. It holds 64337 reactions.

44824. MNXR159029_c
   3-oxo-(5Z,8Z,11Z)-dodecatrienoyl-CoA + CoA <-> (3Z,6Z,9Z)-decatrienoyl-CoA + acetyl-CoA  (cytosol)

44825. MNXR156118_c
   (2E,6Z,9Z)-decatrienoyl-CoA <-> (3Z,6Z,9Z)-decatrienoyl-CoA  (cytosol)

44826. MNXR159032_c
   3-oxo-(5Z)-tetradecenoyl-CoA + CoA <-> (3Z)-dodecenoyl-CoA + acetyl-CoA  (cytosol)

44827. MNXR159033_c
   3-oxo-(7Z)-tetradecenoyl-CoA + CoA <-> (5Z)-dodecenoyl-CoA + acetyl-CoA  (cytosol)

44828. MNXR154329_c
   (2E,5Z)-dodecadienoyl-CoA + FADH2 <-> (5Z)-dodecenoyl-CoA + FAD  (cytosol)

44829. MNXR159034_c
   3-oxo-(5Z,8Z)-tetradecadienoyl-CoA + CoA <-> (3Z,6Z)-dodecadienoyl-CoA + acetyl-CoA  (cytosol)

44830. MNXR156119_c
   (2E,6Z)-dodecadienoyl-CoA <-> (3Z,6Z)-dodecadienoyl-CoA  (cytosol)

44831. MNXR159035_c
   3-oxo-(7Z,10Z)-tetradecadienoyl-CoA + CoA <-> (5Z,8Z)-dodecadienoyl-CoA + acetyl-CoA  (cytosol)

44832. MNXR154330_c
   (2E,5Z,8Z)-dodecatrienoyl-CoA + FADH2 <-> (5Z,8Z)-dodecadienoyl-CoA + FAD  (cytosol)

44833. MNXR159036_c
   3-oxo-(5Z,8Z,11Z)-tetradecatrienoyl-CoA + CoA <-> (3Z,6Z,9Z)-dodecatrienoyl-CoA + acetyl-CoA  (cytosol)

44834. MNXR156120_c
   (2E,6Z,9Z)-dodecatrienoyl-CoA <-> (3Z,6Z,9Z)-dodecatrienoyl-CoA  (cytosol)

44835. MNXR159037_c
   3-oxo-(7Z,10Z,13Z)-tetradecatrienoyl-CoA + CoA <-> (5Z,8Z,11Z)-dodecatrienoyl-CoA + acetyl-CoA  (cytosol)

44836. MNXR154331_c
   (2E,5Z,8Z,11Z)-dodecatetraenoyl-CoA + FADH2 <-> (5Z,8Z,11Z)-dodecatrienoyl-CoA + FAD  (cytosol)

44837. MNXR159040_c
   3-oxo-(7Z)-hexadecenoyl-CoA + CoA <-> (5Z)-tetradecenoyl-CoA + acetyl-CoA  (cytosol)

44838. MNXR189313_c
   (5Z)-tetradecenoyl-CoA + acetyl-CoA <-> 3-oxo-(7Z-hexadecenoyl)-CoA + CoA  (cytosol)

44839. MNXR159041_c
   3-oxo-(9Z)-hexadecenoyl-CoA + CoA <-> (7Z)-tetradecenoyl-CoA + acetyl-CoA  (cytosol)

44840. MNXR154333_c
   (2E,7Z)-tetradecadienoyl-CoA + FADH2 <-> (7Z)-tetradecenoyl-CoA + FAD  (cytosol)

44841. MNXR159042_c
   3-oxo-(7Z,10Z)-hexadecadienoyl-CoA + CoA <-> (5Z,8Z)-tetradecadienoyl-CoA + acetyl-CoA  (cytosol)

44842. MNXR154334_c
   (2E,5Z,8Z)-tetradecatrienoyl-CoA + FADH2 <-> (5Z,8Z)-tetradecadienoyl-CoA + FAD  (cytosol)

44843. MNXR159043_c
   3-oxo-(9Z,12Z)-hexadecadienoyl-CoA + CoA <-> (7Z,10Z)-tetradecadienoyl-CoA + acetyl-CoA  (cytosol)

44844. MNXR154335_c
   (2E,7Z,10Z)-tetradecatrienoyl-CoA + FADH2 <-> (7Z,10Z)-tetradecadienoyl-CoA + FAD  (cytosol)

44845. MNXR159044_c
   3-oxo-(6Z,9Z,12Z)-hexadecatrienoyl-CoA + CoA <-> (4Z,7Z,10Z)-tetradecatrienoyl-CoA + acetyl-CoA  (cytosol)

44846. MNXR154336_c
   (2E,4Z,7Z,10Z)-tetradecatetraenoyl-CoA + FADH2 <-> (4Z,7Z,10Z)-tetradecatrienoyl-CoA + FAD  (cytosol)

44847. MNXR159045_c
   3-oxo-(7Z,10Z,13Z)-hexadecatrienoyl-CoA + CoA <-> (5Z,8Z,11Z)-tetradecatrienoyl-CoA + acetyl-CoA  (cytosol)

44848. MNXR154337_c
   (2E,5Z,8Z,11Z)-tetradecatetraenoyl-CoA + FADH2 <-> (5Z,8Z,11Z)-tetradecatrienoyl-CoA + FAD  (cytosol)

44849. MNXR159046_c
   3-oxo-(6Z,9Z,12Z,15Z)-hexadecatetraenoyl-CoA + CoA <-> (4Z,7Z,10Z,13Z)-tetradecatetraenoyl-CoA + acetyl-CoA  (cytosol)

44850. MNXR154338_c
   (2E,4Z,7Z,10Z,13Z)-tetradecapentaenoyl-CoA + FADH2 <-> (4Z,7Z,10Z,13Z)-tetradecatetraenoyl-CoA + FAD  (cytosol)

44851. MNXR159049_c
   3-oxo-(9Z)-octadecenoyl-CoA + CoA <-> (7Z)-hexadecenoyl-CoA + acetyl-CoA  (cytosol)

44852. MNXR158680_c
   (7Z)-hexadecenoyl-CoA + O2 <-> (2E,7Z)-hexadecadienoyl-CoA + H2O2  (cytosol)

44853. MNXR189311_c
   (7Z)-hexadecenoyl-CoA + acetyl-CoA <-> 3-oxo-(9Z-octadecenoyl)-CoA + CoA  (cytosol)

44854. MNXR163367_c
   3-oxo-(9Z-octadecenoyl)-CoA + CoA <-> acetyl-CoA + (9Z)-hexadecenoyl-CoA  (cytosol)

44855. MNXR159050_c
   3-oxo-(9Z,12Z)-octadecadienoyl-CoA + CoA <-> (7Z,10Z)-hexadecadienoyl-CoA + acetyl-CoA  (cytosol)

44856. MNXR154341_c
   (2E,7Z,10Z)-hexadecatrienoyl-CoA + FADH2 <-> (7Z,10Z)-hexadecadienoyl-CoA + FAD  (cytosol)

44857. MNXR159051_c
   3-oxo-(6Z,9Z,12Z)-octadecatrienoyl-CoA + CoA <-> (4Z,7Z,10Z)-hexadecatrienoyl-CoA + acetyl-CoA  (cytosol)

44858. MNXR154343_c
   (2E,4Z,7Z,10Z)-hexadecatetraenoyl-CoA + FADH2 <-> (4Z,7Z,10Z)-hexadecatrienoyl-CoA + FAD  (cytosol)

44859. MNXR159052_c
   3-oxo-(9Z,12Z,15Z)-octadecatrienoyl-CoA + CoA <-> (7Z,10Z,13Z)-hexadecatrienoyl-CoA + acetyl-CoA  (cytosol)

44860. MNXR154345_c
   (2E,7Z,10Z,13Z)-hexadecatetraenoyl-CoA + FADH2 <-> (7Z,10Z,13Z)-hexadecatrienoyl-CoA + FAD  (cytosol)

44861. MNXR159053_c
   3-oxo-(6Z,9Z,12Z,15Z)-octadecatetraenoyl-CoA + CoA <-> (4Z,7Z,10Z,13Z)-hexadecatetraenoyl-CoA + acetyl-CoA  (cytosol)

44862. MNXR154357_c
   (2E,4Z,7Z,10Z,13Z)-hexadecapentaenoyl-CoA + FADH2 <-> (4Z,7Z,10Z,13Z)-hexadecatetraenoyl-CoA + FAD  (cytosol)

44863. MNXR159057_c
   3-oxo-(5Z,8Z,11Z,14Z)-eicosatetraenoyl-CoA + CoA <-> (3Z,6Z,9Z,12Z)-octadecatetraenoyl-CoA + acetyl-CoA  (cytosol)

44864. MNXR156125_c
   (2E,6Z,9Z,12Z)-octadecatetraenoyl-CoA <-> (3Z,6Z,9Z,12Z)-octadecatetraenoyl-CoA  (cytosol)

44865. MNXR159058_c
   3-oxo-(5Z,8Z,11Z,14Z,17Z)-eicosapentaenoyl-CoA + CoA <-> (3Z,6Z,9Z,12Z,15Z)-octadecapentaenoyl-CoA + acetyl-CoA  (cytosol)

44866. MNXR156126_c
   (2E,6Z,9Z,12Z,15Z)-octadecapentaenoyl-CoA <-> (3Z,6Z,9Z,12Z,15Z)-octadecapentaenoyl-CoA  (cytosol)

44867. MNXR159067_c
   3 oxo 5Z tetradecenyl CoA + CoA <-> Cis dodedec 3 enoyl CoAdodedecenoyl CoA n C121d3CoA + acetyl-CoA  (cytosol)

44868. MNXR159068_c
   3 oxo 6Z octadecenyl CoA + CoA <-> Cis hexadec 4 enoyl CoA + acetyl-CoA  (cytosol)

44869. MNXR154250_c
   Trans cis hexadeca 2 4 dienoyl CoA + FADH2 <-> Cis hexadec 4 enoyl CoA + FAD  (cytosol)

44870. MNXR159069_c
   3 oxo 4Z hexadecenyl CoA + CoA <-> Cis tetradec 2 enoyl CoATetradecenoyl CoA n C141 2Z CoA + acetyl-CoA  (cytosol)

44871. MNXR155395_c
   Cis tetradec 2 enoyl CoATetradecenoyl CoA n C141 2Z CoA <-> (2E)-tetradecenoyl-CoA  (cytosol)

44872. MNXR133926_c
   (2E)-tetradecenoyl-CoA <-> cis-3-Tetradecenoyl-CoA  (cytosol)

44873. MNXR151248_c
   (2E)-tetradecenoyl-CoA <-> (3E)-tetradecenoyl-CoA  (cytosol)

44874. MNXR162537_c
   (2E)-tetradecenoyl-CoA + H2O <-> (3R)-hydroxytetradecanoyl-CoA  (cytosol)

44875. MNXR154386_c
   3 Hydroxytetradecanoic acid + ATP + CoA <-> diphosphate + (3R)-hydroxytetradecanoyl-CoA + AMP  (cytosol)

44876. MNXR162547_c
   3 Hydroxytetradecanoic acid + CoA <-> (3R)-hydroxytetradecanoyl-CoA + H2O  (cytosol)

44877. MNXR188802_c
   H(+) + 3-oxotetradecanoyl-CoA + NADPH <-> (3R)-hydroxytetradecanoyl-CoA + NADP(+)  (cytosol)

44878. MNXR97770_c
   (3R)-hydroxytetradecanoyl-CoA + Medium-chain length Polyhydroxyalkanoate growing. <-> CoA + C14:0-Medium-chain length Polyhydroxyalkanoate.  (cytosol)

44879. MNXR162570_c
   3 oxo 5Z tetradecenyl CoA + NADPH <-> 3 hydroxy 5Z tetradecenyl CoA + NADP(+)  (cytosol)

44880. MNXR154388_c
   3 hydroxy 5Z tetradecenyl CoA + diphosphate + AMP <-> 3 hydroxy 5Z tetradecenic acid + ATP + CoA  (cytosol)

44881. MNXR162549_c
   3 hydroxy 5Z tetradecenyl CoA + H2O <-> 3 hydroxy 5Z tetradecenic acid + CoA  (cytosol)

44882. MNXR162531_c
   3 hydroxy 5Z tetradecenyl CoA <-> Trans cis tetradeca 2 5 dienoyl CoA + H2O  (cytosol)

44883. MNXR156105_c
   3-hydroxy-(5Z)-dodecenoyl-CoA <-> Trans cis tetradeca 2 5 dienoyl CoA + H2O  (cytosol)

44884. MNXR162572_c
   3 oxo 5Z 8Z tetradec dienyl CoA + NADPH <-> 3 hydroxy 5Z 8Z tetradecedienyl CoA + NADP(+)  (cytosol)

44885. MNXR154389_c
   3 hydroxy 5Z 8Z tetradecedienyl CoA + diphosphate + AMP <-> 3 hydroxy 5Z 8Z tetradecedienic acid + ATP + CoA  (cytosol)

44886. MNXR162550_c
   3 hydroxy 5Z 8Z tetradecedienyl CoA + H2O <-> 3 hydroxy 5Z 8Z tetradecedienic acid + CoA  (cytosol)

44887. MNXR162532_c
   3 hydroxy 5Z 8Z tetradecedienyl CoA <-> Trans cis cis tetradec 2 5 8 trienoyl CoA + H2O  (cytosol)

44888. MNXR154253_c
   Trans cis cis tetradec 2 5 8 trienoyl CoA + FADH2 <-> Cis cis tetradec 5 8 dienoyl CoA + FAD  (cytosol)

44889. MNXR159071_c
   3-oxo-(7Z,10Z)-hexadecadienoyl-CoA + CoA <-> Cis cis tetradec 5 8 dienoyl CoA + acetyl-CoA  (cytosol)

44890. MNXR159070_c
   3 oxo 9Z 12Z octadec dienyl CoA + CoA <-> Cis cis hexadec 7 10 dienoyl CoA + acetyl-CoA  (cytosol)

44891. MNXR154252_c
   Trans cis cis hexadeca 2 7 10 trienoyl CoA + FADH2 <-> Cis cis hexadec 7 10 dienoyl CoA + FAD  (cytosol)

44892. MNXR159073_c
   3 oxo 6Z dodedecenyl CoA + CoA <-> acetyl-CoA + cis-dec-4-enoyl-CoA  (cytosol)

44893. MNXR159074_c
   3 Oxopentanoyl CoA + CoA <-> acetyl-CoA + propanoyl-CoA  (cytosol)

44894. MNXR159075_c
   3-oxo-(5Z)-hexenoyl-CoA + CoA <-> acetyl-CoA + vinylacetyl-CoA  (cytosol)

44895. MNXR159076_c
   3-oxo-(5Z)-octenoyl-CoA + CoA <-> (3Z)-hexenoyl-CoA + acetyl-CoA  (cytosol)

44896. MNXR159077_c
   3-oxo-(7Z)-octenoyl-CoA + CoA <-> (5Z)-hexenoyl-CoA + acetyl-CoA  (cytosol)

44897. MNXR154352_c
   (2E,5Z)-hexadienoyl-CoA + FADH2 <-> (5Z)-hexenoyl-CoA + FAD  (cytosol)

44898. MNXR159602_c
   N-Acetylmethionine + CoA <-> acetyl-CoA + L-methionine  (cytosol)

44899. MNXR159728_c
   N Acetylmethionine sulfoximine + CoA <-> Methionine sulfoximine + acetyl-CoA  (cytosol)

44900. MNXR159741_c
   3-O-methyldopa + acetyl-CoA <-> N-Acetylvanilalanine + CoA  (cytosol)

44901. MNXR160146_c
   Myristoyl-CoA + acetyl-CoA <-> 3-oxo-palmitoyl-coa + CoA  (cytosol)

44902. MNXR160206_c
   NADH + 3-oxo-palmitoyl-coa <-> (S)-3-Hydroxyhexadecanoyl-CoA + NAD(+)  (cytosol)

44903. MNXR158020_c
   3-hydroxy-(5Z)-dodecenoyl-CoA + NAD(+) <-> NADH + 3 oxo 5Z tetradecenyl CoA  (cytosol)

44904. MNXR158021_c
   S 3 hydroxy 6Z octadecenyl CoA + NAD(+) <-> NADH + 3 oxo 6Z octadecenyl CoA  (cytosol)

44905. MNXR158022_c
   S 3 hydroxy 4Z hexadecenyl CoA + NAD(+) <-> NADH + 3 oxo 4Z hexadecenyl CoA  (cytosol)

44906. MNXR158023_c
   S 3 hydroxy 9Z 12Z octadecedienyl CoA + NAD(+) <-> NADH + 3 oxo 9Z 12Z octadec dienyl CoA  (cytosol)

44907. MNXR158024_c
   3-hydroxy-(7Z,10Z)-hexadecadienoyl-CoA + NAD(+) <-> NADH + 3-oxo-(7Z,10Z)-hexadecadienoyl-CoA  (cytosol)

44908. MNXR158025_c
   S 3 hydroxy 5Z 8Z tetradecedienyl CoA + NAD(+) <-> NADH + 3 oxo 5Z 8Z tetradec dienyl CoA  (cytosol)

44909. MNXR158026_c
   S 3 hydroxy 6Z dodedecenyl CoA + NAD(+) <-> NADH + 3 oxo 6Z dodedecenyl CoA  (cytosol)

44910. MNXR158027_c
   3 Hydroxy 4Z decenoyl CoA + NAD(+) <-> NADH + 3 oxo 4Z decenoyl CoA  (cytosol)

44911. MNXR158031_c
   3-hydroxy-(6Z)-decenoyl-CoA + NAD(+) <-> NADH + 3-oxo-(6Z)-decenoyl-CoA  (cytosol)

44912. MNXR158032_c
   3-hydroxy-(7Z)-decenoyl-CoA + NAD(+) <-> NADH + 3-oxo-(7Z)-decenoyl-CoA  (cytosol)

44913. MNXR158033_c
   3-hydroxy-(6Z,9Z)-decadienoyl-CoA + NAD(+) <-> NADH + 3-oxo-(6Z,9Z)-decadienoyl-CoA  (cytosol)

44914. MNXR158034_c
   3-hydroxy-(5Z)-dodecenoyl-CoA + NAD(+) <-> NADH + 3-oxo-(5Z)-dodecenoyl-CoA  (cytosol)

44915. MNXR158035_c
   3-hydroxy-(6Z)-dodecenoyl-CoA + NAD(+) <-> NADH + 3-oxo-(6Z)-dodecenoyl-CoA  (cytosol)

44916. MNXR158036_c
   3-hydroxy-(5Z,8Z)-dodecadienoyl-CoA + NAD(+) <-> NADH + 3-oxo-(5Z,8Z)-dodecadienoyl-CoA  (cytosol)

44917. MNXR158037_c
   3-hydroxy-(6Z,9Z)-dodecadienoyl-CoA + NAD(+) <-> NADH + 3-oxo-(6Z,9Z)-dodecadienoyl-CoA  (cytosol)

44918. MNXR158038_c
   3-hydroxy-(5Z,8Z,11Z)-dodecatrienoyl-CoA + NAD(+) <-> NADH + 3-oxo-(5Z,8Z,11Z)-dodecatrienoyl-CoA  (cytosol)

44919. MNXR158039_c
   3-hydroxy-(5Z)-tetradecenoyl-CoA + NAD(+) <-> NADH + 3-oxo-(5Z)-tetradecenoyl-CoA  (cytosol)

44920. MNXR158040_c
   3-hydroxy-(7Z)-tetradecenoyl-CoA + NAD(+) <-> NADH + 3-oxo-(7Z)-tetradecenoyl-CoA  (cytosol)

44921. MNXR158041_c
   3-hydroxy-(5Z,8Z)-tetradecadienoyl-CoA + NAD(+) <-> NADH + 3-oxo-(5Z,8Z)-tetradecadienoyl-CoA  (cytosol)

44922. MNXR158042_c
   3-hydroxy-(7Z,10Z)-tetradecadienoyl-CoA + NAD(+) <-> NADH + 3-oxo-(7Z,10Z)-tetradecadienoyl-CoA  (cytosol)

44923. MNXR158043_c
   3-hydroxy-(5Z,8Z,11Z)-tetradecatrienoyl-CoA + NAD(+) <-> NADH + 3-oxo-(5Z,8Z,11Z)-tetradecatrienoyl-CoA  (cytosol)

44924. MNXR158044_c
   3-hydroxy-(7Z,10Z,13Z)-tetradecatrienoyl-CoA + NAD(+) <-> NADH + 3-oxo-(7Z,10Z,13Z)-tetradecatrienoyl-CoA  (cytosol)

44925. MNXR158045_c
   3-hydroxy-(7Z)-hexadecenoyl-CoA + NAD(+) <-> NADH + 3-oxo-(7Z)-hexadecenoyl-CoA  (cytosol)

44926. MNXR158046_c
   3-hydroxy-(9Z)-hexadecenoyl-CoA + NAD(+) <-> NADH + 3-oxo-(9Z)-hexadecenoyl-CoA  (cytosol)

44927. MNXR158047_c
   3-hydroxy-(9Z,12Z)-hexadecadienoyl-CoA + NAD(+) <-> NADH + 3-oxo-(9Z,12Z)-hexadecadienoyl-CoA  (cytosol)

44928. MNXR158048_c
   3-hydroxy-(6Z,9Z,12Z)-hexadecatrienoyl-CoA + NAD(+) <-> NADH + 3-oxo-(6Z,9Z,12Z)-hexadecatrienoyl-CoA  (cytosol)

44929. MNXR158049_c
   3-hydroxy-(7Z,10Z,13Z)-hexadecatrienoyl-CoA + NAD(+) <-> NADH + 3-oxo-(7Z,10Z,13Z)-hexadecatrienoyl-CoA  (cytosol)

44930. MNXR158050_c
   3-hydroxy-(6Z,9Z,12Z,15Z)-hexadecatetraenoyl-CoA + NAD(+) <-> NADH + 3-oxo-(6Z,9Z,12Z,15Z)-hexadecatetraenoyl-CoA  (cytosol)

44931. MNXR158051_c
   3-hydroxy-(9Z)-octadecenoyl-CoA + NAD(+) <-> NADH + 3-oxo-(9Z)-octadecenoyl-CoA  (cytosol)

44932. MNXR158052_c
   3-hydroxy-(9Z,12Z)-octadecadienoyl-CoA + NAD(+) <-> NADH + 3-oxo-(9Z,12Z)-octadecadienoyl-CoA  (cytosol)

44933. MNXR158053_c
   3-hydroxy-(6Z,9Z,12Z)-octadecatrienoyl-CoA + NAD(+) <-> NADH + 3-oxo-(6Z,9Z,12Z)-octadecatrienoyl-CoA  (cytosol)

44934. MNXR158054_c
   3-hydroxy-(9Z,12Z,15Z)-octadecatrienoyl-CoA + NAD(+) <-> NADH + 3-oxo-(9Z,12Z,15Z)-octadecatrienoyl-CoA  (cytosol)

44935. MNXR158055_c
   3-hydroxy-(6Z,9Z,12Z,15Z)-octadecatetraenoyl-CoA + NAD(+) <-> NADH + 3-oxo-(6Z,9Z,12Z,15Z)-octadecatetraenoyl-CoA  (cytosol)

44936. MNXR158057_c
   3-hydroxy-(5Z,8Z,11Z,14Z)-eicosatetraenoyl-CoA + NAD(+) <-> NADH + 3-oxo-(5Z,8Z,11Z,14Z)-eicosatetraenoyl-CoA  (cytosol)

44937. MNXR158058_c
   3-hydroxy-(5Z,8Z,11Z,14Z,17Z)-eicosapentaenoyl-CoA + NAD(+) <-> NADH + 3-oxo-(5Z,8Z,11Z,14Z,17Z)-eicosapentaenoyl-CoA  (cytosol)

44938. MNXR158060_c
   3-hydroxy-(7Z,10Z,13Z,16Z,19Z)-docosapentaenoyl-CoA + NAD(+) <-> NADH + 3-oxo-(7Z,10Z,13Z,16Z,19Z)-docosapentaenoyl-CoA  (cytosol)

44939. MNXR158061_c
   3-hydroxytetracosanoyl-CoA + NAD(+) <-> NADH + 3-oxo-tetracosanoyl-CoA  (cytosol)

44940. MNXR158062_c
   3-hydroxy-(5Z)-hexenoyl-CoA + NAD(+) <-> NADH + 3-oxo-(5Z)-hexenoyl-CoA  (cytosol)

44941. MNXR158063_c
   3-hydroxy-(5Z)-octenoyl-CoA + NAD(+) <-> NADH + 3-oxo-(5Z)-octenoyl-CoA  (cytosol)

44942. MNXR158064_c
   3-hydroxy-(7Z)-octenoyl-CoA + NAD(+) <-> NADH + 3-oxo-(7Z)-octenoyl-CoA  (cytosol)

44943. MNXR158124_c
   NADH + Trans Hex 2 enoyl acp <-> Hexanoyl acyl carrier protein + NAD(+)  (cytosol)

44944. MNXR162804_c
   Trans hex-2-enoyl-[acp] + NADPH <-> NADP(+) + Hexanoyl acyl carrier protein  (cytosol)

44945. MNXR162573_c
   3 oxoheptanoyl CoA + NADPH <-> 3 Hydroxyheptanoyl CoA + NADP(+)  (cytosol)

44946. MNXR154394_c
   3 hydroxyheptanoic acid + ATP + CoA <-> 3 Hydroxyheptanoyl CoA + diphosphate + AMP  (cytosol)

44947. MNXR162540_c
   3 Hydroxyheptanoyl CoA <-> Hep 2 enoyl CoA + H2O  (cytosol)

44948. MNXR156088_c
   3 Hydroxyheptanoyl CoA <-> Hep 2 enoyl CoA + H2O  (cytosol)

44949. MNXR162554_c
   3 hydroxyheptanoic acid + CoA <-> 3 Hydroxyheptanoyl CoA + H2O  (cytosol)

44950. MNXR162574_c
   3 Oxononanoyl CoA + NADPH <-> 3 Hydroxynonanoyl CoA + NADP(+)  (cytosol)

44951. MNXR154396_c
   3 hydroxynonanoic acid + ATP + CoA <-> 3 Hydroxynonanoyl CoA + diphosphate + AMP  (cytosol)

44952. MNXR162518_c
   3 Hydroxynonanoyl CoA <-> Nona 2 enoyl CoA + H2O  (cytosol)

44953. MNXR154231_c
   Nona 2 enoyl CoA + FADH2 <-> Nonanoyl CoA + FAD  (cytosol)

44954. MNXR156089_c
   3 Hydroxynonanoyl CoA <-> Nona 2 enoyl CoA + H2O  (cytosol)

44955. MNXR162556_c
   3 hydroxynonanoic acid + CoA <-> 3 Hydroxynonanoyl CoA + H2O  (cytosol)

44956. MNXR162575_c
   3 Oxophenyldecanoyl CoA + NADPH <-> 3 Hydroxyphenyldecanoyl CoA + NADP(+)  (cytosol)

44957. MNXR154397_c
   3 Hydroxy 10 phenyldecanoic acid + ATP + CoA <-> 3 Hydroxyphenyldecanoyl CoA + diphosphate + AMP  (cytosol)

44958. MNXR162519_c
   3 Hydroxyphenyldecanoyl CoA <-> Phenyl deca 2 enoyl CoA + H2O  (cytosol)

44959. MNXR154232_c
   Phenyl deca 2 enoyl CoA + FADH2 <-> Phenyl Decanoyl CoA Phe C100CoA + FAD  (cytosol)

44960. MNXR156090_c
   3 Hydroxyphenyldecanoyl CoA <-> Phenyl deca 2 enoyl CoA + H2O  (cytosol)

44961. MNXR162557_c
   3 Hydroxy 10 phenyldecanoic acid + CoA <-> 3 Hydroxyphenyldecanoyl CoA + H2O  (cytosol)

44962. MNXR162576_c
   3 Oxophenylbutanoyl CoA + NADPH <-> 3 Hydroxyphenylbutanoyl CoA + NADP(+)  (cytosol)

44963. MNXR154398_c
   3 Hydroxyphenylbutanoic acid + ATP + CoA <-> 3 Hydroxyphenylbutanoyl CoA + diphosphate + AMP  (cytosol)

44964. MNXR162525_c
   3 Hydroxyphenylbutanoyl CoA <-> 4 Phenyl but 2 enoyl CoA + H2O  (cytosol)

44965. MNXR156096_c
   3 Hydroxyphenylbutanoyl CoA <-> 4 Phenyl but 2 enoyl CoA + H2O  (cytosol)

44966. MNXR162559_c
   3 Hydroxyphenylbutanoic acid + CoA <-> 3 Hydroxyphenylbutanoyl CoA + H2O  (cytosol)

44967. MNXR162577_c
   3 Oxophenylpentanoyl CoA + NADPH <-> 3 Hydroxyphenylpentanoyl CoA + NADP(+)  (cytosol)

44968. MNXR154399_c
   3 Hydroxy 5 phenylpentanoic acic + ATP + CoA <-> 3 Hydroxyphenylpentanoyl CoA + diphosphate + AMP  (cytosol)

44969. MNXR162524_c
   3 Hydroxyphenylpentanoyl CoA <-> Phenyl pent 2 enoyl CoA + H2O  (cytosol)

44970. MNXR156095_c
   3 Hydroxyphenylpentanoyl CoA <-> Phenyl pent 2 enoyl CoA + H2O  (cytosol)

44971. MNXR162560_c
   3 Hydroxy 5 phenylpentanoic acic + CoA <-> 3 Hydroxyphenylpentanoyl CoA + H2O  (cytosol)

44972. MNXR162578_c
   3 Oxophenylhexanoyl CoA + NADPH <-> 3 Hydroxyphenylhexanoyl CoA + NADP(+)  (cytosol)

44973. MNXR154400_c
   3 Hydroxy 6 phenylhexanoic acid + ATP + CoA <-> 3 Hydroxyphenylhexanoyl CoA + diphosphate + AMP  (cytosol)

44974. MNXR162523_c
   3 Hydroxyphenylhexanoyl CoA <-> Phenyl hexa 2 enoyl CoA + H2O  (cytosol)

44975. MNXR156094_c
   3 Hydroxyphenylhexanoyl CoA <-> Phenyl hexa 2 enoyl CoA + H2O  (cytosol)

44976. MNXR162561_c
   3 Hydroxy 6 phenylhexanoic acid + CoA <-> 3 Hydroxyphenylhexanoyl CoA + H2O  (cytosol)

44977. MNXR162579_c
   3 Oxophenylheptanoyl CoA + NADPH <-> 3 Hydroxyphenylheptanoyl CoA + NADP(+)  (cytosol)

44978. MNXR154401_c
   3 Hydroxy 7 phenylheptanoic acid + ATP + CoA <-> 3 Hydroxyphenylheptanoyl CoA + diphosphate + AMP  (cytosol)

44979. MNXR162522_c
   3 Hydroxyphenylheptanoyl CoA <-> Phenyl hepta 2 enoyl CoA + H2O  (cytosol)

44980. MNXR156093_c
   3 Hydroxyphenylheptanoyl CoA <-> Phenyl hepta 2 enoyl CoA + H2O  (cytosol)

44981. MNXR162562_c
   3 Hydroxy 7 phenylheptanoic acid + CoA <-> 3 Hydroxyphenylheptanoyl CoA + H2O  (cytosol)

44982. MNXR162580_c
   3 Oxophenyloctanoyl CoA + NADPH <-> 3 Hydroxyphenyloctanoyl CoA + NADP(+)  (cytosol)

44983. MNXR154402_c
   3 Hydroxy 8 phenyloctanoic acid + ATP + CoA <-> 3 Hydroxyphenyloctanoyl CoA + diphosphate + AMP  (cytosol)

44984. MNXR162521_c
   3 Hydroxyphenyloctanoyl CoA <-> Phenyl octa 2 enoyl CoA + H2O  (cytosol)

44985. MNXR156092_c
   3 Hydroxyphenyloctanoyl CoA <-> Phenyl octa 2 enoyl CoA + H2O  (cytosol)

44986. MNXR162563_c
   3 Hydroxy 8 phenyloctanoic acid + CoA <-> 3 Hydroxyphenyloctanoyl CoA + H2O  (cytosol)

44987. MNXR162581_c
   3 Oxophenylnonanoyl CoA + NADPH <-> 3 Hydroxyphenylnonanoyl CoA + NADP(+)  (cytosol)

44988. MNXR154403_c
   3 Hydroxy 9 phenylnonanoic acid + ATP + CoA <-> 3 Hydroxyphenylnonanoyl CoA + diphosphate + AMP  (cytosol)

44989. MNXR162520_c
   3 Hydroxyphenylnonanoyl CoA <-> Phenyl nona 2 enoyl CoA + H2O  (cytosol)

44990. MNXR154233_c
   Phenyl nona 2 enoyl CoA + FADH2 <-> Phenyl nonanoyl CoA Phe C90CoA + FAD  (cytosol)

44991. MNXR156091_c
   3 Hydroxyphenylnonanoyl CoA <-> Phenyl nona 2 enoyl CoA + H2O  (cytosol)

44992. MNXR162564_c
   3 Hydroxy 9 phenylnonanoic acid + CoA <-> 3 Hydroxyphenylnonanoyl CoA + H2O  (cytosol)

44993. MNXR162589_c
   D-ribitol 5-phosphate + NADP(+) <-> D-ribulose 5-phosphate + NADPH  (cytosol)

44994. MNXR162588_c
   D-ribitol 5-phosphate + NAD(+) <-> NADH + D-ribulose 5-phosphate  (cytosol)

44995. MNXR170100_c
   H(+) + CTP + D-ribulose 5-phosphate <-> diphosphate + CDP-D-ribulose  (cytosol)

44996. MNXR179397_c
   L-xylulose 5-phosphate <-> D-ribulose 5-phosphate  (cytosol)

44997. MNXR182539_c
   D-ribulose 5-phosphate + L-glutamine + dihydroxyacetone phosphate <-> pyridoxal 5'-phosphate + L-glutamate  (cytosol)

44998. MNXR172776_c
   holo-SHMT1 <-> apo-SHMT1 + pyridoxal 5'-phosphate  (cytosol)

44999. MNXR172777_c
   holo-SHMT2 <-> apo-SHMT2 + pyridoxal 5'-phosphate  (cytosol)

45000. MNXR172831_c
   holo-SHMT <-> apo-SHMT + pyridoxal 5'-phosphate  (cytosol)

45001. MNXR185513_c
   THI5 + 4-amino-2-methyl-5-(phosphooxymethyl)pyrimidine <-> pyridoxal 5'-phosphate + Protein-Histidines  (cytosol)

45002. MNXR194843_c
   3 H(+) + pyridoxal 5'-phosphate + phosphate + 4 H2O <-> NH4(+) + aldehydo-D-ribose 5-phosphate + glyceraldehyde 3-phosphate  (cytosol)

45003. MNXR160549_c
   Porphobilinogen + H2O <-> hydroxymethylbilane + NH4(+)  (cytosol)

45004. MNXR180501_c
   2 protoporphyrin IX + 12 CO2 + 12 H2O <-> 2 hydroxymethylbilane + 7 O2  (cytosol)

45005. MNXR193190_c
   an apo-[hydroxymethylbilane synthase]-L-cysteine + hydroxymethylbilane <-> a [hydroxymethylbilane synthase] ES2 intermediate + H2O  (cytosol)

45006. MNXR193191_c
   a [hydroxymethylbilane synthase] ES2 intermediate + porphobilinogen <-> a [hydroxymethylbilane synthase] ES3 intermediate + NH4(+)  (cytosol)

45007. MNXR193192_c
   a [hydroxymethylbilane synthase] ES3 intermediate + porphobilinogen <-> a [hydroxymethylbilane synthase] ES4 intermediate + NH4(+)  (cytosol)

45008. MNXR193193_c
   a holo-[hydroxymethylbilane synthase] + hydroxymethylbilane <-> a [hydroxymethylbilane synthase] ES4 intermediate + H2O  (cytosol)

45009. MNXR160668_c
   D-phenylalanine + FAD + H2O <-> FADH2 + NH4(+) + 3-phenylpyruvate  (cytosol)

45010. MNXR163180_c
   UDP-N-acetyl-beta-L-fucosamine + NH4(+) <-> UDP-2,6-dideoxy-2-acetamidino-beta-L-galactose + H2O  (cytosol)

45011. MNXR163211_c
   S-ureidoglycine + H2O <-> NH4(+) + (S)-ureidoglycolate  (cytosol)

45012. MNXR163217_c
   4-amino-5-imidazole carboxylate + CO2 + NH4(+) <-> 4-ureido-5-imidazole carboxylate + H2O  (cytosol)

45013. MNXR163899_c
   7-chloroindole-3-pyruvate imine dimer <-> H(+) + dichlorochromopyrrolate + NH4(+)  (cytosol)

45014. MNXR164001_c
   nitrite + 6 a reduced [NrfB protein] <-> 6 an oxidized [NrfB protein] + NH4(+) + 2 H2O  (cytosol)

45015. MNXR164139_c
   NH4(+) + H2O2 + a [protein]-(S)-2-amino-5-hydroxy-6-oxohexanoate <-> O2 + 5-hydroxy-L-lysine residue + H2O  (cytosol)

45016. MNXR164574_c
   NH4(+) + 1-carboxynitrourea <-> 1-nitrobiuret + H2O  (cytosol)

45017. MNXR164585_c
   an L-glutaminyl-[tRNAGln] + phosphate <-> NH4(+) + a 5-phosphooxy-L-glutamyl-[tRNAGln]  (cytosol)

45018. MNXR164997_c
   NH4(+) + pyruvoyl group <-> a (2-aminoprop-2-enoyl)-[protein] + H2O  (cytosol)

45019. MNXR164996_c
   C-terminal proteinogenic amino-acid residue + a (2-aminoprop-2-enoyl)-[protein] <-> a [protein]-ester intermediate  (cytosol)

45020. MNXR164998_c
   a [protein]-oxyoxazolidine intermediate <-> a [protein]-ester intermediate  (cytosol)

45021. MNXR165075_c
   NH4(+) + succinate-pyoverdine I <-> succinamide-pyoverdine I + H2O  (cytosol)

45022. MNXR165074_c
   CO2 + succinamide-pyoverdine I + H2O <-> O2 + glutamate-pyoverdine I  (cytosol)

45023. MNXR165073_c
   a reduced unknown two electron carrier + glutamate-pyoverdine I <-> dihydropyoverdine I + Acceptor  (cytosol)

45024. MNXR143802_c
   H(+) + ferribactin + O2 <-> dihydropyoverdine I + H2O  (cytosol)

45025. MNXR164916_c
   (12S)-hydroxy-(5Z,8Z,10E,14Z)-eicosatetraenoate + Acceptor + H2O <-> (12S)-hydroperoxy-(5Z,8Z,10E,14Z)-eicosatetraenoate + a reduced unknown two electron carrier  (cytosol)

45026. MNXR119024_c
   (12S)-hydroperoxy-(5Z,8Z,10E,14Z)-eicosatetraenoate <-> 12-oxo-(5Z,8Z,10E,14Z)-eicosatetraenoate + H2O  (cytosol)

45027. MNXR119028_c
   (8R)-hydroxy-(11S,12S)-epoxy-(5Z,9E,14Z)-eicosatrienoate <-> (12S)-hydroperoxy-(5Z,8Z,10E,14Z)-eicosatetraenoate  (cytosol)

45028. MNXR149742_c
   (10R)-hydroxy-(11S,12S)-epoxy-(5Z,8Z,14Z)-eicosatrienoate <-> (12S)-hydroperoxy-(5Z,8Z,10E,14Z)-eicosatetraenoate  (cytosol)

45029. MNXR149743_c
   Hepoxilin B3 <-> (12S)-hydroperoxy-(5Z,8Z,10E,14Z)-eicosatetraenoate  (cytosol)

45030. MNXR151893_c
   (12S)-hydroperoxy-(5Z,8Z,10E,14Z)-eicosatetraenoate <-> (5Z,9E,14Z)-(8xi,11R,12S)-11,12-epoxy-8-hydroxyicosa-5,9,14-trienoate  (cytosol)

45031. MNXR152233_c
   trioxilin A3 <-> (5Z,9E,14Z)-(8xi,11R,12S)-11,12-epoxy-8-hydroxyicosa-5,9,14-trienoate + H2O  (cytosol)

45032. MNXR165821_c
   (5Z,9E,14Z)-(8xi,11xi,12S)-8,11,12-trihydroxyicosa-5,9,14-trienoate <-> (5Z,9E,14Z)-(8xi,11R,12S)-11,12-epoxy-8-hydroxyicosa-5,9,14-trienoate + H2O  (cytosol)

45033. MNXR169461_c
   (8S)-hydroxy-(11S,12S)-epoxy-(5Z,9E,14Z)-eicosatrienoate <-> (12S)-hydroperoxy-(5Z,8Z,10E,14Z)-eicosatetraenoate  (cytosol)

45034. MNXR169546_c
   (12S)-hydroxy-(5Z,8Z,10E,14Z)-eicosatetraenoate + glutathione disulfide + H2O <-> (12S)-hydroperoxy-(5Z,8Z,10E,14Z)-eicosatetraenoate + 2 glutathione  (cytosol)

45035. MNXR173023_c
   (5Z,8Z,11Z,14Z)-eicosatetraenoate + O2 <-> (12S)-hydroperoxy-(5Z,8Z,10E,14Z)-eicosatetraenoate  (cytosol)

45036. MNXR191911_c
   (5Z,9E,14Z)-(8xi,11R,12S)-11,12-Epoxy-8-hydroxyicosa-5,9,14-trienoic acid <-> H(+) + (12S)-hydroperoxy-(5Z,8Z,10E,14Z)-eicosatetraenoate  (cytosol)

45037. MNXR191912_c
   8-hydroxy-(11S,12S)-epoxy-(5Z,9E,14Z)-eicosatrienoate <-> (12S)-hydroperoxy-(5Z,8Z,10E,14Z)-eicosatetraenoate  (cytosol)

45038. MNXR165222_c
   glutathione + thiarsahydroxy-[arsenate reductase] <-> S-glutathionyl-thiarsahydroxy-[arsenate reductase] + H2O  (cytosol)

45039. MNXR165223_c
   a glutaredoxin dithiol + S-glutathionyl-thiarsahydroxy-[arsenate reductase] <-> S-arsorososulfanethiol-[arsenate reductase] + a [glutaredoxin]-glutathione disulfide + H2O  (cytosol)

45040. MNXR165224_c
   an [arsenate reductase]-L-cysteine + arsenite <-> S-arsorososulfanethiol-[arsenate reductase] + 2 H2O  (cytosol)

45041. MNXR165997_c
   a hydroxy polyunsaturated fatty acid + glutathione disulfide + H2O <-> a hydroperoxy polyunsaturated fatty acid + 2 glutathione  (cytosol)

45042. MNXR169573_c
   a hydroxy polyunsaturated fatty acid + NADP(+) + H2O <-> a hydroperoxy polyunsaturated fatty acid + NADPH  (cytosol)

45043. MNXR173707_c
   (9Z)-octadecenoate + a hydroperoxy polyunsaturated fatty acid <-> Alcohol + 9,10-epoxyoctadecanoate  (cytosol)

45044. MNXR173237_c
   beta-L-Arabinoside + H2O <-> Alcohol + alpha-L-arabinofuranose  (cytosol)

45045. MNXR182863_c
   Ester + H2O <-> Alcohol + Carboxylic acid  (cytosol)

45046. MNXR183593_c
   Beta-D-fucosides + H2O <-> beta-D-fucose + Alcohol  (cytosol)

45047. MNXR115373_c
   a non fucosylated fucose acceptor + beta-D-fucose <-> beta-D-fucoside + H2O  (cytosol)

45048. MNXR134009_c
   alpha-D-fucose <-> beta-D-fucose  (cytosol)

45049. MNXR183594_c
   CDP-choline + Alcohol <-> CMP  (cytosol)

45050. MNXR184166_c
   2 glutathione + A-LIPID-HYDROPEROXIDE <-> Alcohol + H2O  (cytosol)

45051. MNXR186417_c
   (9Z)-octadecenoate + A-LIPID-HYDROPEROXIDE <-> Alcohol + 9,10-epoxyoctadecanoate  (cytosol)

45052. MNXR186541_c
   diphosphate + Alcohol <-> Phosphate monoester + phosphate  (cytosol)

45053. MNXR187516_c
   ADP + Alcohol <-> Phosphate monoester + AMP  (cytosol)

45054. MNXR187468_c
   ALPHA_ACETYLGLUCOSAMINIDES + H2O <-> Alcohol + N-acetyl-alpha-D-glucosamine  (cytosol)

45055. MNXR174362_c
   ALPHA_ACETYLGLUCOSAMINIDES + H2O <-> RH + N-acetyl-alpha-D-glucosamine  (cytosol)

45056. MNXR175362_c
   RH + H2O2 + chloride <-> Chlorides + 2 H2O  (cytosol)

45057. MNXR176179_c
   RH + hypochlorous acid <-> Chlorides + H2O  (cytosol)

45058. MNXR187090_c
   Chlorides + 2 H2O <-> RH + H2O2 + chloride  (cytosol)

45059. MNXR184541_c
   CPD-20904 + RH <-> CPD-20918  (cytosol)

45060. MNXR185297_c
   2 Holo-Base-off-His-on-Enzymes + 2 triphosphate + Oxidized-Flavoproteins + 4 RH <-> 2 ATP + 2 Protein-Histidines + Reduced-Flavoproteins + 2 CPD-20918  (cytosol)

45061. MNXR183778_c
   Protein-Histidines + (2R)-2,3-bisphosphoglycerate <-> N(pros)-phospho-L-histidine residue + (2R)-3-phosphoglycerate  (cytosol)

45062. MNXR178520_c
   PTSH-MONOMER + PTSI-PHOSPHORYLATED <-> PTSI-MONOMER + N(pros)-phospho-L-histidine residue  (cytosol)

45063. MNXR178519_c
   pyruvate + PTSI-PHOSPHORYLATED <-> PTSI-MONOMER + phosphoenolpyruvate  (cytosol)

45064. MNXR152038_c
   3 H(+) + D-arabinose 5-phosphate + phosphoenolpyruvate + H2O <-> 8-phospho-3-deoxy-D-manno-oct-2-ulosonic acid + phosphate  (cytosol)

45065. MNXR152023_c
   3 H(+) + 3-deoxy-D-manno-octulosonate + phosphate <-> 8-phospho-3-deoxy-D-manno-oct-2-ulosonic acid + H2O  (cytosol)

45066. MNXR162306_c
   3-Phosphonopyruvate <-> phosphoenolpyruvate  (cytosol)

45067. MNXR165596_c
   an N-acylneuraminate 9-phosphate + phosphate <-> phosphoenolpyruvate + an N-acyl-D-mannosamine 6-phosphate + H2O  (cytosol)

45068. MNXR166303_c
   ATP + an N-acyl-D-mannosamine <-> ADP + an N-acyl-D-mannosamine 6-phosphate  (cytosol)

45069. MNXR166309_c
   an N-acyl-D-mannosamine 6-phosphate <-> an N-acyl-D-glucosamine 6-phosphate  (cytosol)

45070. MNXR170825_c
   pyruvate + a 2'-deoxyribonucleoside 5'-triphosphate <-> phosphoenolpyruvate + a 2'-deoxyribonucleoside 5'-diphosphate  (cytosol)

45071. MNXR168549_c
   ATP + a 2'-deoxyribonucleoside 5'-diphosphate <-> ADP + a 2'-deoxyribonucleoside 5'-triphosphate  (cytosol)

45072. MNXR166212_c
   DNA(n) + a 2'-deoxyribonucleoside 5'-triphosphate <-> DNA(n+1) + diphosphate  (cytosol)

45073. MNXR168550_c
   diphosphate + a 2'-deoxyribonucleoside 5'-phosphate <-> a 2'-deoxyribonucleoside 5'-triphosphate + H2O  (cytosol)

45074. MNXR194333_c
   a 2'-deoxyribonucleoside 5'-phosphate + 2 phosphate <-> a 2'-deoxyribonucleoside 5'-triphosphate + 2 H2O  (cytosol)

45075. MNXR194334_c
   a 2'-deoxyribonucleoside 5'-diphosphate + phosphate <-> a 2'-deoxyribonucleoside 5'-triphosphate + H2O  (cytosol)

45076. MNXR194751_c
   diphosphate + ssDNA/pppdN(pdN) hybrid <-> Single-stranded DNA + 2 a 2'-deoxyribonucleoside 5'-triphosphate  (cytosol)

45077. MNXR132419_c
   5S-rRNA precursor + H2O <-> a 5S rRNA + Single-stranded DNA  (cytosol)

45078. MNXR187481_c
   2 rRNA-fragments + a 5S rRNA <-> a 9S rRNA + 2 H2O  (cytosol)

45079. MNXR194752_c
   2 NTP + Single-stranded DNA <-> diphosphate + ssDNA/pppN(pN) hybrid  (cytosol)

45080. MNXR171763_c
   GDP + a 2'-deoxyribonucleoside 5'-diphosphate <-> GTP + a 2'-deoxyribonucleoside 5'-phosphate  (cytosol)

45081. MNXR149877_c
   a 2'-deoxyribonucleoside 5'-phosphate + Nucleoside <-> 2-Deoxy-D-ribosyl-base + Nucleotide  (cytosol)

45082. MNXR147368_c
   Nucleoside + phosphate <-> Nucleotide + H2O  (cytosol)

45083. MNXR194335_c
   a 2'-deoxyribonucleoside 5'-phosphate + phosphate <-> a 2'-deoxyribonucleoside 5'-diphosphate + H2O  (cytosol)

45084. MNXR172022_c
   (2R)-3-phosphoglycerate <-> phosphoenolpyruvate + H2O  (cytosol)

45085. MNXR173832_c
   4,6-Me(COOH)C-beta-D-Man-(1->4)-beta-D-GlcA-(1->2)-alpha-D-Man-(1->3)-beta-D-Glc-(1->4)-alpha-D-Glc-di-trans,octa-cis-undecaprenyl diphosphate + phosphate <-> phosphoenolpyruvate + D-Man-beta-(1->4)-GlcA-beta-(1->2)-D-Man-alpha-(1->3)-D-Glc-beta-(1->4)-D-Glc-alpha-PP-Und  (cytosol)

45086. MNXR176504_c
   phosphoenolpyruvate + CPD-13838 <-> CPD-13840 + phosphate  (cytosol)

45087. MNXR177073_c
   methanofuran biosynththesis intermediate MF1 <-> phosphoenolpyruvate + dihydroxyacetone phosphate + H2O  (cytosol)

45088. MNXR178409_c
   MONOMER-57 <-> PD04099 + phosphoenolpyruvate  (cytosol)

45089. MNXR178440_c
   pyruvate + PD04099 <-> CPLX0-7605  (cytosol)

45090. MNXR178441_c
   CPLX0-7605 + glyoxylate <-> CPLX0-7606  (cytosol)

45091. MNXR179383_c
   CO2 + phosphoenolpyruvate <-> oxaloacetate + phosphate  (cytosol)

45092. MNXR168787_c
   (S)-malate + a quinone <-> oxaloacetate + a quinol  (cytosol)

45093. MNXR172267_c
   5 H(+) + acetyl-CoA + oxaloacetate <-> acetate + Oxaloacetyl-CoA  (cytosol)

45094. MNXR152767_c
   acetate + 6-(alpha-D-glucosaminyl)-1-phosphatidyl-1D-myo-inositol <-> 6-(N-acetyl-alpha-D-glucosaminyl)-1-phosphatidyl-1D-myo-inositol(1-) + H2O  (cytosol)

45095. MNXR154161_c
   N alpha AcetylL 2 4 diaminobutyrate + H2O <-> acetate + L-2,4-diaminobutanoate  (cytosol)

45096. MNXR154173_c
   Acetyl-adenylate + diphosphate <-> acetate + ATP  (cytosol)

45097. MNXR154356_c
   Acetyl adenylate + diphosphate <-> acetate + ATP  (cytosol)

45098. MNXR154421_c
   N6 Acetyl LL 2 6 diaminoheptanedioate + H2O <-> acetate + (2S,6S)-2,6-diaminoheptanedioate  (cytosol)

45099. MNXR155289_c
   N-acetyl-D-glucosamine + acetate <-> N,N'-diacetylchitobiose + H2O  (cytosol)

45100. MNXR138034_c
   2 N-acetyl-D-glucosamine <-> N,N'-diacetylchitobiose + H2O  (cytosol)

45101. MNXR160680_c
   Phosphonoacetate + H2O <-> acetate + phosphate  (cytosol)

45102. MNXR160683_c
   Phosphonoacetate + H2O <-> acetate + phosphate  (cytosol)

45103. MNXR163531_c
   H(+) + acetate + hydrazine <-> acetohydrazide + H2O  (cytosol)

45104. MNXR163530_c
   acetyl-CoA + hydrazine <-> acetohydrazide + CoA  (cytosol)

45105. MNXR163532_c
   Hepatotoxins + NADP(+) + H2O <-> acetohydrazide + O2 + NADPH  (cytosol)

45106. MNXR163813_c
   ADP-ribose + acetate <-> H(+) + 3''-O-acetyl-ADP-D-ribose + H2O  (cytosol)

45107. MNXR164522_c
   H(+) + acetate + dehydrosecodine <-> dihydroprecondylocarpine acetate (enamine form)  (cytosol)

45108. MNXR164525_c
   dihydroprecondylocarpine acetate <-> dihydroprecondylocarpine acetate (enamine form)  (cytosol)

45109. MNXR164861_c
   a soluble holo-[acyl-carrier protein] + acetate <-> an acetyl-[acp] + H2O  (cytosol)

45110. MNXR165058_c
   2 H(+) + acetate + phosphate <-> O2 + (R)-(1-hydroxyethyl)phosphonate  (cytosol)

45111. MNXR165086_c
   acetate + UDP-3-O-(3-hydroxydecanoyl)-alpha-D-glucosamine <-> UDP-3-O-[(3R)-3-hydroxydecanoyl]-N-acetyl-alpha-D-glucosamine + H2O  (cytosol)

45112. MNXR165157_c
   propanoate + 2 CO2 + acetate + NH4(+) <-> H(+) + dipicolinate + 4 H2O  (cytosol)

45113. MNXR165156_c
   dipicolinate <-> 2,3-dihydroxypicolinate  (cytosol)

45114. MNXR176877_c
   dipicolinate <-> 1,4-dihydrodipicolinate  (cytosol)

45115. MNXR176876_c
   alpha,epsilon-diketopimelate + NH4(+) <-> O2 + 1,4-dihydrodipicolinate  (cytosol)

45116. MNXR165187_c
   H(+) + digitoxin + acetate <-> 3'''-O-acetyldigitoxin + H2O  (cytosol)

45117. MNXR165179_c
   acetyl-CoA + digitoxin <-> 3'''-O-acetyldigitoxin + CoA  (cytosol)

45118. MNXR165240_c
   ditrans,octacis-undecaprenyldiphospho-N-acetyl-(N-acetylglucosaminyl)muramate <-> acetate + ditrans,octacis-undecaprenyldiphospho-(N-acetylglucosaminyl)muramic delta-lactam  (cytosol)

45119. MNXR165480_c
   a 6-(alpha-D-glucosaminyl)-1-phosphatidyl-1D-myo-inositol + acetate <-> a 6-(N-acetyl-alpha-D-glucosaminyl)-1-phosphatidyl-1D-myo-inositol + H2O  (cytosol)

45120. MNXR165614_c
   holo-[citrate lyase ACP] + acetate <-> acetyl-[citrate lyase ACP] + H2O  (cytosol)

45121. MNXR166089_c
   holo-[citrate lyase ACP] + S-acetylphosphopantotheine <-> acetyl-[citrate lyase ACP] + (R)-4'-phosphopantetheine  (cytosol)

45122. MNXR166301_c
   holo-[citrate lyase ACP] + acetate + ATP <-> acetyl-[citrate lyase ACP] + diphosphate + AMP  (cytosol)

45123. MNXR148825_c
   S-acetyl-4'-phosphopantetheine + Deacetyl-[citrate-oxaloacetate-lyase((pro-3S)-CH2COO-->acetate)] <-> (R)-4'-phosphopantetheine + [Citrate-oxaloacetate-lyase((pro-3S)-CH2COO-->acetate)]  (cytosol)

45124. MNXR154375_c
   Acyl carrier protein + H2O <-> apo-ACP + (R)-4'-phosphopantetheine  (cytosol)

45125. MNXR183498_c
   diphosphate + ACP <-> apo-ACP + 2'-(5''-triphospho-alpha-D-ribosyl)-3'-dephospho-CoA  (cytosol)

45126. MNXR122644_c
   diphosphate + O-[2'-(5-phosphoribosyl)-3'-dephospho-CoA]-L-serine residue <-> [an apo malonate decarboxylase acyl-carrier protein] + 2'-(5''-triphospho-alpha-D-ribosyl)-3'-dephospho-CoA  (cytosol)

45127. MNXR177413_c
   diphosphate + Holo-malonate-decarboxylases <-> [an apo malonate decarboxylase acyl-carrier protein] + 2'-(5''-triphospho-alpha-D-ribosyl)-3'-dephospho-CoA  (cytosol)

45128. MNXR165795_c
   apo-[citrate lyase ACP] + 2'-(5''-triphospho-alpha-D-ribosyl)-3'-dephospho-CoA <-> holo-[citrate lyase ACP] + diphosphate  (cytosol)

45129. MNXR168198_c
   apo-[malonate decarboxylase ACP] + 2'-(5''-triphospho-alpha-D-ribosyl)-3'-dephospho-CoA <-> holo-[malonate decarboxylase ACP] + diphosphate  (cytosol)

45130. MNXR174209_c
   an apo [citrate-lyase acyl-carrier protein] + 2'-(5''-triphospho-alpha-D-ribosyl)-3'-dephospho-CoA <-> diphosphate + HOLO-CITRATE-LYASE  (cytosol)

45131. MNXR185224_c
   S-acetyl-4'-phosphopantetheine + HOLO-CITRATE-LYASE <-> (R)-4'-phosphopantetheine + CITRATE-LYASE  (cytosol)

45132. MNXR174044_c
   S-acetyl-4'-phosphopantetheine + DEACETYL-CITRATE-LYASE <-> (R)-4'-phosphopantetheine + CITRATE-LYASE  (cytosol)

45133. MNXR190557_c
   2 H(+) + adenosine 3',5'-bisphosphate + (R)-4'-phosphopantetheine <-> CoA + H2O  (cytosol)

45134. MNXR190696_c
   diphosphate + 3'-dephospho-CoA <-> H(+) + ATP + (R)-4'-phosphopantetheine  (cytosol)

45135. MNXR190946_c
   3'-dephospho-CoA + H2O <-> 2 H(+) + (R)-4'-phosphopantetheine + AMP  (cytosol)

45136. MNXR175370_c
   diphosphate + AMP + CITRATE-LYASE <-> acetate + ATP + DEACETYL-CITRATE-LYASE  (cytosol)

45137. MNXR165869_c
   acetate + a phenol <-> a phenyl acetate + H2O  (cytosol)

45138. MNXR175323_c
   acetate + Aryl-Alcohol <-> a phenyl acetate + H2O  (cytosol)

45139. MNXR165893_c
   acetyl-[ACP] + malonate <-> acetate + carboxyacetyl-[acyl-carrier protein]  (cytosol)

45140. MNXR166155_c
   L-lysyl-[alpha-tubulin] + acetate <-> N(6)-acetyl-L-lysyl-[alpha-tubulin] + H2O  (cytosol)

45141. MNXR165721_c
   L-lysyl-[alpha-tubulin] + acetyl-CoA <-> N(6)-acetyl-L-lysyl-[alpha-tubulin] + CoA  (cytosol)

45142. MNXR166302_c
   H(+) + acetate + norajmaline <-> 17-O-acetylnorajmaline + H2O  (cytosol)

45143. MNXR167486_c
   1-O-hexadecyl-2-acetyl-sn-glycerol + H2O <-> H(+) + acetate + 1-O-hexadecyl-sn-glycerol  (cytosol)

45144. MNXR167957_c
   H(+) + 1-O-octadecyl-sn-glycero-3-phosphocholine + acetate <-> 1-O-octadecyl-2-acetyl-sn-glycero-3-phosphocholine + H2O  (cytosol)

45145. MNXR167360_c
   acetyl-CoA + 1-O-octadecyl-sn-glycero-3-phosphocholine <-> 1-O-octadecyl-2-acetyl-sn-glycero-3-phosphocholine + CoA  (cytosol)

45146. MNXR171979_c
   H(+) + 1-O-octadecyl-2-acetyl-sn-glycerol + phosphocholine <-> 1-O-octadecyl-2-acetyl-sn-glycero-3-phosphocholine + H2O  (cytosol)